Cardiolipin Biosynthesis CL(16:1(9Z)/18:1(11Z)/20:0/20:3(8Z,11Z,14Z)) (SMP0084189, PW085207)

Organism: Caenorhabditis elegans
Category: Metabolite Pathway / Metabolic

Reactions and transport:
1. NADH + Dihydroxyacetone phosphate + Hydrogen Ion => NAD + Glycerol 3-phosphate; enzyme: Glycerol-3-phosphate dehydrogenase [NAD(+)], cytoplasmic (gpdh-2)
2. Palmitoleyl-CoA + Glycerol 3-phosphate => Coenzyme A + LPA(16:1(9Z)/0:0); enzyme: Probable glycerol-3-phosphate acyltransferase, mitochondrial (acl-6)
3. LPA(16:1(9Z)/0:0) + cis-Vaccenoyl-CoA => Coenzyme A + PA(16:1(9Z)/18:1(11Z)); enzyme: Putative 1-acyl-sn-glycerol-3-phosphate acyltransferase acl-1 (acl-1)
4. Transport: PA(16:1(9Z)/18:1(11Z)) [Mitochondrial Outer Membrane] => PA(16:1(9Z)/18:1(11Z)) [Mitochondrial Inner Membrane]
5. PA(16:1(9Z)/18:1(11Z)) + Cytidine triphosphate => CDP-DG(16:1(9Z)/18:1(11Z)) + Pyrophosphate; enzyme: Phosphatidate cytidylyltransferase (cdgs-1); EC 2.7.7.41
6. CDP-DG(16:1(9Z)/18:1(11Z)) + Glycerol 3-phosphate => Cytidine monophosphate + PGP(16:1(9Z)/18:1(11Z)); enzyme: CDP-diacylglycerol--glycerol-3-phosphate 3-phosphatidyltransferase (pgs-1); EC 2.7.8.5
7. Water + PGP(16:1(9Z)/18:1(11Z)) => PG(16:1(9Z)/18:1(11Z)) + Phosphate; enzyme: Uncharacterized protein (F13D11.3)
8. PG(16:1(9Z)/18:1(11Z)) + CDP-DG(20:0/20:3(8Z,11Z,14Z)) => Cytidine monophosphate + CL(16:1(9Z)/18:1(11Z)/20:0/20:3(8Z,11Z,14Z)); enzyme: Probable cardiolipin synthase (CMP-forming) (crls-1)

Linked pathways:
Glycolysis via Dihydroxyacetone phosphate

Proteins:
Probable glycerol-3-phosphate dehydrogenase 2 (gpdh-2, P34517); Probable cardiolipin synthase (CMP-forming) (crls-1, O01916); Uncharacterized protein (F13D11.3, Q19388); CDP-diacylglycerol--glycerol-3-phosphate 3-phosphatidyltransferase (pgs-1, Q9BL79); Phosphatidate cytidylyltransferase (cdgs-1, P53439); Putative 1-acyl-sn-glycerol-3-phosphate acyltransferase acl-1 (acl-1, Q93841); Probable glycerol-3-phosphate acyltransferase, mitochondrial (acl-6, Q22949)

Metabolites:
CDP-DG(16:1(9Z)/18:1(11Z)); CDP-DG(20:0/20:3(8Z,11Z,14Z)); CL(16:1(9Z)/18:1(11Z)/20:0/20:3(8Z,11Z,14Z)); Coenzyme A; Cytidine monophosphate; Cytidine triphosphate; Dihydroxyacetone phosphate; Glycerol 3-phosphate; Hydrogen Ion; LPA(16:1(9Z)/0:0); NAD; NADH; PA(16:1(9Z)/18:1(11Z)); PG(16:1(9Z)/18:1(11Z)); PGP(16:1(9Z)/18:1(11Z)); Palmitoleyl-CoA; Phosphate; Pyrophosphate; Water; cis-Vaccenoyl-CoA

Summary:
Cardiolipin (CL) is an important component of the inner mitochondrial membrane where it constitutes about 20% of the total lipid composition. It is essential for the optimal function of numerous enzymes that are involved in mitochondrial energy metabolism (Wikipedia). Cardiolipin biosynthesis occurs mainly in the mitochondria, but there also exists an alternative synthesis route for CDP-diacylglycerol that takes place in the endoplasmic reticulum. This second route may supplement this pathway. All membrane-localized enzymes are coloured dark green in the image. First, dihydroxyacetone phosphate (or glycerone phosphate) from glycolysis is used by the cytosolic enzyme glycerol-3-phosphate dehydrogenase [NAD(+)] to synthesize sn-glycerol 3-phosphate. Second, the mitochondrial outer membrane enzyme glycerol-3-phosphate acyltransferase esterifies an acyl-group to the sn-1 position of sn-glycerol 3-phosphate to form 1-acyl-sn-glycerol 3-phosphate (lysophosphatidic acid or LPA). Third, the enzyme 1-acyl-sn-glycerol-3-phosphate acyltransferase converts LPA into phosphatidic acid (PA or 1,2-diacyl-sn-glycerol 3-phosphate) by esterifying an acyl-group to the sn-2 position of the glycerol backbone. PA is then transferred to the inner mitochondrial membrane to continue cardiolipin synthesis. Fourth, magnesium-dependent phosphatidate cytidylyltransferase catalyzes the conversion of PA into CDP-diacylglycerol. Fifth, CDP-diacylglycerol--glycerol-3-phosphate 3-phosphatidyltransferase synthesizes phosphatidylglycerophosphate (PGP). Sixth, phosphatidylglycerophosphatase and protein-tyrosine phosphatase dephosphorylates PGP to form phosphatidylglycerol (PG). Last, cardiolipin synthase catalyzes the synthesis of cardiolipin by transferring a phosphatidyl group from a second CDP-diacylglycerol to PG.

References:
PMID 22409430, PMID 28978773, PMID 26121959, PMID 7906398, PMID 9851916, PMID 24449268